Tetracycline biosynthesis in Shewanella violacea (strain JCM 10179 / CIP 106290 / LMG 19151 / DSS12)
Subsystem of Path2Models BMID000000140557, a genome-scale metabolic model of Shewanella violacea (strain JCM 10179 / CIP 106290 / LMG 19151 / DSS12). It holds 1 reaction and 2 genes.
The model assigns no subsystems; reactions are grouped by the KEGG pathway of their KEGG reaction, so a group may be only a fragment of its pathway. Arrows are two-way because the pipeline did not curate directions.

- H(+) + malonyl-CoA(5-) + ADP + phosphate <=> acetyl-CoA(4-) + ATP + bicarbonate in the intracellular. Acetyl-CoA:carbon-dioxide ligase (ADP-forming) (EC 6.4.1.2), encoded by SVI_3781 or SVI_3782. KEGG R00742.

Genes: SVI_3781, SVI_3782